Cyanoamino acid metabolism in Escherichia coli str. K-12 substr. MDS42
Subsystem of Path2Models BMID000000142390, a genome-scale metabolic model of Escherichia coli str. K-12 substr. MDS42. It holds 10 reactions and 8 genes.
The model assigns no subsystems; reactions are grouped by the KEGG pathway of their KEGG reaction, so a group may be only a fragment of its pathway. Arrows are two-way because the pipeline did not curate directions.

1. 5,10-Methylenetetrahydrofolate:glycine hydroxymethyltransferase, EC 2.1.2.1
   (6R)-5,10-methylenetetrahydrofolate + H2O + glycine <=> L-serine + (6S)-5,6,7,8-tetrahydrofolate  (intracellular)
   Genes: ECMDS42_2095 or ECMDS42_2404

2. (5-Glutamyl)-peptide:amino-acid 5-glutamyltransferase, EC 2.3.2.2
   H2O + gamma-Glutamyl-beta-cyanoalanine <=> H(+) + 3-cyano-L-alaninate + L-glutamate  (intracellular)
   Genes: ECMDS42_2886

3. gamma-Glutamyl-beta-aminopropiononitrile amidohydrolase, EC 2.3.2.2
   H2O + gamma-glutamyl-beta-aminopropiononitrile <=> β-aminopropionitrile + L-glutamate  (intracellular)
   Genes: ECMDS42_2886

4. RXN-5341.c, EC 3.2.1.21
   H2O + linamarin <=> beta-D-glucose + 2-hydroxy-2-methylpropanenitrile  (intracellular)
   Genes: ECMDS42_1701

5. RXN-9674.c, EC 3.2.1.21
   beta-D-glucose + (2R)-2-hydroxy-2-methylbutanenitrile <=> lotaustralin + H2O  (intracellular)
   Genes: ECMDS42_1701

6. RXN-9588.c, EC 3.2.1.-, 3.2.1.21
   H2O + dhurrin <=> beta-D-glucose + (S)-4-hydroxymandelonitrile  (intracellular)
   Genes: ECMDS42_1701

7. amygdalin beta-glucosidase, EC 3.2.1.117, 3.2.1.21
   H2O + (R)-amygdalin <=> (R)-prunasin + D-glucopyranose  (intracellular)
   Genes: ECMDS42_1701

8. (R)-Prunasin beta-D-glucohydrolase, EC 3.2.1.118, 3.2.1.21
   H2O + (R)-prunasin <=> mandelonitrile + D-glucopyranose  (intracellular)
   Genes: ECMDS42_1701

9. L-aspartate:ammonia ligase (AMP-forming), EC 6.3.1.1, 6.3.5.4
   H(+) + diphosphate(3-) + AMP + L-asparagine zwitterion <=> NH4(+) + ATP + L-aspartate(1-)  (intracellular)
   Genes: ECMDS42_3182 or ECMDS42_0530 or ECMDS42_1442 or ECMDS42_2455

10. L-Asparagine amidohydrolase, EC 3.5.1.1, 3.5.1.38, 3.5.5.4
   NH4(+) + L-aspartate(1-) <=> L-asparagine zwitterion + H2O  (intracellular)
   Genes: ECMDS42_1442 or ECMDS42_2455 or ECMDS42_0530 or ECMDS42_3182